Fatty acid biosynthesis in Blattabacterium sp. (Blattella germanica) str. Bge
Subsystem of KBase model GCF_000022605.2, a genome-scale metabolic model of Blattabacterium sp. (Blattella germanica) str. Bge. It holds 28 reactions and 7 genes.
The model file names no subsystems; reactions are grouped by the subsystem or pathway that their identifiers have in BiGG, VMH, KEGG or MetaCyc, so a group may be only a fragment of its pathway.

1. biotin-carboxyl-carrier-protein:carbon-dioxide ligase (ADP-forming), EC 6.3.4.14
   ATP + H2CO3 + Holo-[carboxylase] <-> ADP + Phosphate + H+ + Carboxybiotin-carboxyl-carrier protein  (cytosol)
   Genes: BLBBGE_RS02550 and BLBBGE_RS02545

2. Dodecanoyl-[acyl-carrier protein]:malonyl-CoA C-acyltransferase(decarboxylating, oxoacyl- and enoyl-reducing), EC 1.3.1.9, 2.3.1.86
   NADH + 2 H+ + (2E)-Dodecenoyl-[acp] -> NAD + Dodecanoyl-ACP  (cytosol)
   Genes: BLBBGE_RS01700

3. dodecanoyl-[acyl-carrier-protein]:malonyl-[acyl-carrier-protein] C-acyltransferase (decarboxylating), EC 2.3.1.179, 2.3.1.180, 2.3.1.41
   Dodecanoyl-ACP + Malonyl-acyl-carrierprotein- -> CO2 + 3-oxotetradecanoyl-acp + ACP  (cytosol)
   Genes: BLBBGE_RS00390 and BLBBGE_RS00550

4. (3R)-3-Hydroxytetradecanoyl-[acyl-carrier-protein]:NADP+ oxidoreductase, EC 1.1.1.100, 2.3.1.85, 2.3.1.86
   NADP + HMA <-> NADPH + 3-oxotetradecanoyl-acp  (cytosol)
   Genes: BLBBGE_RS00280

5. [Acyl-carrier-protein] acetyltransferase
   CoA + H+ + hexadecanoyl-acp <-> Palmitoyl-CoA + ACP  (cytosol)
   Genes: BLBBGE_RS02645

6. Malonyl-CoA:[acyl-carrier-protein] S-malonyltransferase, EC 2.3.1.39, 2.3.1.85, 2.3.1.86
   H+ + Malonyl-CoA + ACP <-> CoA + Malonyl-acyl-carrierprotein-  (cytosol)
   Genes: BLBBGE_RS02645

7. butyryl-[acyl-carrier protein]:malonyl-[acyl-carrier-protein] C-acyltransferase (decarboxylating), EC 2.3.1.179, 2.3.1.180, 2.3.1.41
   Butyryl-ACP + Malonyl-acyl-carrierprotein- -> CO2 + 3-Oxohexanoyl-[acp] + ACP  (cytosol)
   Genes: BLBBGE_RS00390 and BLBBGE_RS00550

8. (3R)-3-Hydroxyhexanoyl-[acyl-carrier-protein]:NADP+ oxidoreductase, EC 1.1.1.100, 2.3.1.85, 2.3.1.86
   NADP + D-3-Hydroxyhexanoyl-[acp] <-> NADPH + 3-Oxohexanoyl-[acp]  (cytosol)
   Genes: BLBBGE_RS00280

9. acetyl-CoA:[acyl-carrier-protein] S-acetyltransferase, EC 2.3.1.179, 2.3.1.180, 2.3.1.38
   Acetyl-CoA + ACP <-> CoA + Acetyl-ACP  (cytosol)
   Genes: BLBBGE_RS00390 and BLBBGE_RS00550

10. Acyl-[acyl-carrier-protein]:malonyl-[acyl-carrier-protein] C-acyltransferase (decarboxylating), EC 2.3.1.179, 2.3.1.180, 2.3.1.41
   Malonyl-acyl-carrierprotein- + Acetyl-ACP -> CO2 + Acetoacetyl-ACP + ACP  (cytosol)
   Genes: BLBBGE_RS00390 and BLBBGE_RS00550

11. (3R)-3-Hydroxybutanoyl-[acyl-carrier protein]:NADP+ oxidoreductase, EC 1.1.1.100, 2.3.1.85, 2.3.1.86
   NADP + (R)-3-Hydroxybutanoyl-[acyl-carrier protein] <-> NADPH + Acetoacetyl-ACP  (cytosol)
   Genes: BLBBGE_RS00280

12. fatty-acyl-ACP synthase (n-C14:0ACP), mitochondrial
   H2O + 2 NADP + CO2 + Myristoyl-ACP + ACP -> 2 NADPH + 2 H+ + Dodecanoyl-ACP + Malonyl-acyl-carrierprotein-  (cytosol)

13. hexanoyl-[acyl-carrier protein]:malonyl-[acyl-carrier-protein] C-acyltransferase (decarboxylating), EC 2.3.1.179, 2.3.1.180, 2.3.1.41
   H+ + Hexanoyl-ACP + Malonyl-acyl-carrierprotein- -> CO2 + 3-oxooctanoyl-acp + ACP  (cytosol)
   Genes: BLBBGE_RS00390 and BLBBGE_RS00550

14. (3R)-3-Hydroxyoctanoyl-[acyl-carrier-protein]:NADP+ oxidoreductase, EC 1.1.1.100, 2.3.1.85, 2.3.1.86
   NADP + (R)-3-Hydroxyoctanoyl-[acyl-carrier protein] <-> NADPH + H+ + 3-oxooctanoyl-acp  (cytosol)
   Genes: BLBBGE_RS00280

15. Decanoyl-[acyl-carrier protein]:malonyl-[acyl-carrier-protein] C-acyltransferase (decarboxylating), EC 2.3.1.179, 2.3.1.180, 2.3.1.41
   Decanoyl-ACP + Malonyl-acyl-carrierprotein- -> CO2 + 3-oxododecanoyl-acp + ACP  (cytosol)
   Genes: BLBBGE_RS00390 and BLBBGE_RS00550

16. (3R)-3-Hydroxydodecanoyl-[acyl-carrier-protein]:NADP+ oxidoreductase, EC 1.1.1.100, 2.3.1.85, 2.3.1.86
   NADP + D-3-Hydroxydodecanoyl-[acp] <-> NADPH + 3-oxododecanoyl-acp  (cytosol)
   Genes: BLBBGE_RS00280

17. Tetradecanoyl-[acyl-carrier protein]:malonyl-[acyl-carrier-protein] C-acyltransferase (decarboxylating), EC 2.3.1.179, 2.3.1.180, 2.3.1.41
   Myristoyl-ACP + Malonyl-acyl-carrierprotein- -> CO2 + 3-oxohexadecanoyl-acp + ACP  (cytosol)
   Genes: BLBBGE_RS00390 and BLBBGE_RS00550

18. (3R)-3-Hydroxypalmitoyl-[acyl-carrier-protein]:NADP+ oxidoreductase, EC 1.1.1.100, 2.3.1.85, 2.3.1.86
   NADP + R-3-hydroxypalmitoyl-acyl-carrierprotein- <-> NADPH + 3-oxohexadecanoyl-acp  (cytosol)
   Genes: BLBBGE_RS00280

19. Octanoyl-[acyl-carrier protein]:malonyl-[acyl-carrier-protein] C-acyltransferase (decarboxylating), EC 2.3.1.179, 2.3.1.180, 2.3.1.41
   Octanoyl-ACP + Malonyl-acyl-carrierprotein- -> CO2 + 3-oxodecanoyl-acp + ACP  (cytosol)
   Genes: BLBBGE_RS00390 and BLBBGE_RS00550

20. (3R)-3-Hydroxydecanoyl-[acyl-carrier-protein]:NADP+ oxidoreductase, EC 1.1.1.100, 2.3.1.85, 2.3.1.86
   NADP + (R)-3-Hydroxydecanoyl-[acyl-carrier protein] <-> NADPH + H+ + 3-oxodecanoyl-acp  (cytosol)
   Genes: BLBBGE_RS00280

21. Decanoyl-[acyl-carrier protein]:malonyl-CoA C-acyltransferase(decarboxylating, oxoacyl- and enoyl-reducing), EC 1.3.1.9, 2.3.1.86
   NADH + 2 H+ + (2E)-Decenoyl-[acp] -> NAD + Decanoyl-ACP  (cytosol)
   Genes: BLBBGE_RS01700

22. Butyryl-[acyl-carrier protein]:malonyl-CoA C-acyltransferase(decarboxylating, oxoacyl- and enoyl-reducing), EC 1.3.1.9, 2.3.1.86
   NADH + 2 H+ + But-2-enoyl-[acyl-carrier protein] -> NAD + Butyryl-ACP  (cytosol)
   Genes: BLBBGE_RS01700

23. rxn07579, EC 1.3.1.-, 1.3.1.9
   NADH + H+ + (2E)-Octadecenoyl-[acp] <-> NAD + Stearoyl-[acyl-carrier protein]  (cytosol)
   Genes: BLBBGE_RS01700

24. Octanoyl-[acyl-carrier protein]:malonyl-CoA C-acyltransferase(decarboxylating, oxoacyl- and enoyl-reducing), EC 1.3.1.9, 2.3.1.86
   NADH + H+ + (2E)-Octenoyl-[acp] -> NAD + Octanoyl-ACP  (cytosol)
   Genes: BLBBGE_RS01700

25. Hexadecanoyl-[acyl-carrier protein]:malonyl-CoA C-acyltransferase(decarboxylating, oxoacyl- and enoyl-reducing), EC 1.3.1.9, 2.3.1.86
   NADH + H+ + (2E)-Hexadecenoyl-[acp] -> NAD + hexadecanoyl-acp  (cytosol)
   Genes: BLBBGE_RS01700

26. Tetradecanoyl-[acyl-carrier protein]:malonyl-CoA C-acyltransferase(decarboxylating, oxoacyl- and enoyl-reducing), EC 1.3.1.9, 2.3.1.86
   NADH + 2 H+ + (2E)-Tetradecenoyl-[acp] -> NAD + Myristoyl-ACP  (cytosol)
   Genes: BLBBGE_RS01700

27. Hexanoyl-[acyl-carrier protein]:malonyl-CoA C-acyltransferase(decarboxylating, oxoacyl- and enoyl-reducing), EC 1.3.1.9, 2.3.1.86
   NADH + H+ + (2E)-Hexenoyl-[acp] -> NAD + Hexanoyl-ACP  (cytosol)
   Genes: BLBBGE_RS01700

28. Myristicoyl-CoA desaturase (n-C14:0CoA -> n-C14:1CoA)
   2 H2O + NADP + Tetradecenoyl-CoA -> NADPH + O2 + 2 H+ + Myristoyl-CoA  (cytosol)